One subsystem of KBase model GCF_000953655.1, a genome-scale metabolic model of Legionella hackeliae: 6 reactions and 8 genes.
The model file names no subsystems; reactions are grouped by the subsystem or pathway that their identifiers have in BiGG, VMH, KEGG or MetaCyc, so a group may be only a fragment of its pathway.

- NAD + CoA + 3-Oxopropanoate ⇌ NADH + CO2 + Acetyl-CoA in the cytosol. 3-Oxopropanoate:NAD+ oxidoreductase (decarboxylating, CoA-acetylating) (EC 1.2.1.18, 1.2.1.27), encoded by LHA_RS01255.
- 3-Hydroxypropanoyl-CoA ⇌ H2O + Acrylyl-CoA in the cytosol. 3-Hydroxypropionyl-CoA hydro-lyase (EC 4.2.1.116, 4.2.1.17), encoded by LHA_RS06045 and LHA_RS07180.
- L-Aspartate + H+ → CO2 + beta-Alanine in the cytosol. L-aspartate 1-carboxy-lyase (beta-alanine-forming) (EC 4.1.1.11, 4.1.1.15), encoded by LHA_RS01755.
- NADH + 2 H+ + beta-Alanine ⇌ H2O + NAD + 3-Aminopropanal in the cytosol. 3-aminopropanal:NAD+ oxidoreductase (EC 1.2.1.-, 1.2.1.19, 1.2.1.3), encoded by LHA_RS04540 and LHA_RS08310 and LHA_RS01145.
- NH3 + H2O2 + 3-Aminopropanal → H2O + O2 + 1,3-Propanediamine in the cytosol. primary-amine oxidase (EC 1.4.3.21, 1.4.3.22, 1.4.3.6), no gene assigned.
- ATP + beta-Alanine + Pantoate → PPi + AMP + 2 H+ + PAN in the cytosol. (R)-Pantoate:beta-alanine ligase (AMP-forming) (EC 6.3.2.1), encoded by LHA_RS13740.

Subsystem: beta-Alanine metabolism